777.26 (emmamglass/PATHGENN): D-Alanine metabolism
Organism: Coxiella burnetii
3 reactions and 4 genes.
The model file names no subsystems; reactions are grouped by the subsystem or pathway that their identifiers have in BiGG, VMH, KEGG or MetaCyc, so a group may be only a fragment of its pathway.
Identifiers like cbs:COXBURSA331_A1082 are KEGG genes, often of other species, which seem to stand in for this genome's matching genes.

1. ALAR (rxn38030_c), EC 5.1.1.1
   L-Alanine <-> D-Alanine  (cytosol)
   Genes: cbs:COXBURSA331_A1082

2. ALAALAr (rxn38070_c), EC 6.3.2.4
   ATP + 2 D-Alanine -> ADP + Phosphate + H+ + Ala-Ala  (cytosol)
   Genes: cbs:COXBURSA331_A1490

3. D-Alanine:poly(ribitol phosphate) ligase (AMP-forming) (rxn06227_c), EC 6.1.1.13
   (Ribitol phosphate)n + ATP + D-Alanine <-> O-D-Alanyl-poly(ribitol phosphate) + PPi + AMP + H+  (cytosol)
   Genes: cbu:CBU_0787 or magq:MGMAQ_1147

Genes: cbs:COXBURSA331_A1082, cbs:COXBURSA331_A1490, cbu:CBU_0787, magq:MGMAQ_1147